Carbon fixation in photosynthetic organisms - Rhodococcus sp. WB1
KEGG pathway rhow00710
Organism: Rhodococcus sp. WB1 (Prokaryotes > Bacteria > Actinomycetota > Rhodococcus)
Derived from the reference map by orthology, which does not show that the pathway is active here.
Class: Metabolism > Energy metabolism

CAM (Crassulacean acid metabolism), dark (module M00168, complete in this genome):
1) Phosphoenolpyruvate + CO2 => Oxaloacetate. Orthophosphate + Oxaloacetate <=> H2O + Phosphoenolpyruvate + CO2 (R00345, EC 4.1.1.31). Catalysed by phosphoenolpyruvate carboxylase: A4U64_11585.
2) Oxaloacetate => (S)-Malate. (S)-Malate + NAD+ <=> Oxaloacetate + NADH + H+ (R00342, EC 1.1.1.37). Catalysed by malate dehydrogenase: A4U64_12375.

Reductive pentose phosphate cycle (Calvin cycle) (module M00165, partly present):
1) CO2 + D-Ribulose 1,5-bisphosphate => 3-Phospho-D-glycerate. Reaction R00024. No gene is listed for this step.
2) 3-Phospho-D-glycerate => 3-Phospho-D-glyceroyl phosphate. ATP + 3-Phospho-D-glycerate <=> ADP + 3-Phospho-D-glyceroyl phosphate (R01512, EC 2.7.2.3). Catalysed by phosphoglycerate kinase: pgk (A4U64_11600).
3) 3-Phospho-D-glyceroyl phosphate => D-Glyceraldehyde 3-phosphate. D-Glyceraldehyde 3-phosphate + Orthophosphate + NAD+ <=> 3-Phospho-D-glyceroyl phosphate + NADH + H+ (R01061, EC 1.2.1.12). Catalysed by glyceraldehyde 3-phosphate dehydrogenase (phosphorylating): A4U64_11605, A4U64_24035.
4) D-Glyceraldehyde 3-phosphate <=> Glycerone phosphate (R01015, EC 5.3.1.1). Catalysed by triosephosphate isomerase (TIM): A4U64_11595.
5) D-Glyceraldehyde 3-phosphate + Glycerone phosphate => D-Fructose 1,6-bisphosphate. D-Fructose 1,6-bisphosphate <=> Glycerone phosphate + D-Glyceraldehyde 3-phosphate (R01068, EC 4.1.2.13). Catalysed by fructose-bisphosphate aldolase, class II: A4U64_04140.
6) D-Fructose 1,6-bisphosphate => D-Fructose 6-phosphate. D-Fructose 1,6-bisphosphate + H2O <=> D-Fructose 6-phosphate + Orthophosphate (R00762, EC 3.1.3.11). Catalysed by fructose-1,6-bisphosphatase II: A4U64_16755.
7) D-Fructose 6-phosphate + D-Glyceraldehyde 3-phosphate <=> D-Erythrose 4-phosphate + D-Xylulose 5-phosphate (R01067, EC 2.2.1.1). Catalysed by transketolase: A4U64_11540, A4U64_20415, A4U64_20420.
8) D-Erythrose 4-phosphate + Glycerone phosphate => Sedoheptulose 1,7-bisphosphate. Sedoheptulose 1,7-bisphosphate <=> Glycerone phosphate + D-Erythrose 4-phosphate (R01829, EC 4.1.2.13). Catalysed by fructose-bisphosphate aldolase, class II: A4U64_04140.
9) From the product of step 7: D-Erythrose 4-phosphate + D-Fructose 6-phosphate => Sedoheptulose 7-phosphate + D-Glyceraldehyde 3-phosphate. Sedoheptulose 7-phosphate + D-Glyceraldehyde 3-phosphate <=> D-Erythrose 4-phosphate + D-Fructose 6-phosphate (R08575, EC 2.2.1.2). Catalysed by transaldolase: A4U64_11545.
10) From the product of step 8: Sedoheptulose 1,7-bisphosphate => Sedoheptulose 7-phosphate. Reaction R01845. No gene is listed for this step.
11) Sedoheptulose 7-phosphate + D-Glyceraldehyde 3-phosphate <=> D-Ribose 5-phosphate + D-Xylulose 5-phosphate (R01641, EC 2.2.1.1). Catalysed by transketolase: A4U64_11540, A4U64_20415, A4U64_20420.
12) D-Ribose 5-phosphate <=> D-Ribulose 5-phosphate (R01056, EC 5.3.1.6). Catalysed by ribose 5-phosphate isomerase B: A4U64_13855.
13) From the product of step 11: D-Xylulose 5-phosphate => D-Ribulose 5-phosphate. D-Ribulose 5-phosphate <=> D-Xylulose 5-phosphate (R01529, EC 5.1.3.1). Catalysed by ribulose-phosphate 3-epimerase: A4U64_11655, A4U64_17975.
14) D-Ribulose 5-phosphate => D-Ribulose 1,5-bisphosphate. Reaction R01523. No gene is listed for this step.

Modules complete in this genome:
* CAM (Crassulacean acid metabolism), dark (M00168)
